KBase model GCF_000196315.1: Pyruvate metabolism
Organism: Croceibacter atlanticus HTCC2559
4 reactions and 4 genes.
The model file names no subsystems; reactions are grouped by the subsystem or pathway that their identifiers have in BiGG, VMH, KEGG or MetaCyc, so a group may be only a fragment of its pathway.

- H2O + NAD + L-Lactaldehyde <-> NADH + 2 H+ + L-Lactate in the cytosol. (S)-lactaldehyde:NAD+ oxidoreductase (EC 1.2.1.-, 1.2.1.21, 1.2.1.22), encoded by amaB [CA2559_RS02455].
- H2O + Acetyl-CoA + Glyoxalate -> CoA + H+ + L-Malate in the cytosol. acetyl-CoA:glyoxylate C-acetyltransferase (thioester-hydrolysing, carboxymethyl-forming) (EC 2.3.3.9, 4.1.3.2), encoded by aceB [CA2559_RS12140].
- NADP + L-Malate -> NADPH + CO2 + Pyruvate in the cytosol. (S)-Malate:NADP+ oxidoreductase(oxaloacetate-decarboxylating) (EC 1.1.1.40), encoded by CA2559_RS01240.
- H2O + ATP + Pyruvate -> Phosphate + AMP + Phosphoenolpyruvate + 3 H+ in the cytosol. ATP:pyruvate,water phosphotransferase (EC 2.7.9.2), encoded by CA2559_RS09225.